One subsystem of Lactobacillus aquaticus DSM 21051 (Tjmoutinho/Lactobacillus), a genome-scale metabolic model of Liquorilactobacillus aquaticus DSM 21051: 102 reactions and 91 genes.
The model file names no subsystems; reactions are grouped by the subsystem or pathway that their identifiers have in BiGG, VMH, KEGG or MetaCyc, so a group may be only a fragment of its pathway.

reaction | equation | compartment | EC | gene rule | PMID
hydrogenase (ubiquinone-8: 2 protons) | 2 H+ [cytosol] + H2 [cytosol] + Ubiquinone-8 [cytosol] => 2 H+ [extracellular] + Ubiquinol-8 [cytosol] | several | 1.18.99.1 | 1423725_._3_._peg_._1240 | -
L-methionine R-oxide transport via ABC system | H2O [cytosol] + ATP [cytosol] + L-methionine R-oxide [extracellular] => ADP [cytosol] + Phosphate [cytosol] + H+ [cytosol] + L-methionine R-oxide [cytosol] | several | - | (1423725_._3_._peg_._1904 or 1423725_._3_._peg_._2152 or 1423725_._3_._peg_._2343 or 1423725_._3_._peg_._303) and (1423725_._3_._peg_._1905 or 1423725_._3_._peg_._301) | -
Lead (Pb+2) ABC transporter | H2O [cytosol] + ATP [cytosol] + Pb [cytosol] => ADP [cytosol] + Phosphate [cytosol] + H+ [cytosol] + Pb [extracellular] | several | - | 1423725_._3_._peg_._111 or 1423725_._3_._peg_._1522 | -
glycine transport in/out via proton symport | Glycine [extracellular] + H+ [extracellular] <=> Glycine [cytosol] + H+ [cytosol] | several | 2.A.3.1.- | 1423725_._3_._peg_._1758 or 1423725_._3_._peg_._2157 | -
oligopeptide-transporting ATPase | H2O [cytosol] + ATP [cytosol] + L-alanylglycine [extracellular] => ADP [cytosol] + Phosphate [cytosol] + H+ [cytosol] + L-alanylglycine [cytosol] | several | 3.6.3.23, 3.A.1.5.- | 1423725_._3_._peg_._1866 or 1423725_._3_._peg_._1868 or 1423725_._3_._peg_._1867 or (1423725_._3_._peg_._1517 or 1423725_._3_._peg_._1870 or 1423725_._3_._peg_._2032 or 1423725_._3_._peg_._2057 or 1423725_._3_._peg_._2235 or 1423725_._3_._peg_._283) | -
Dipeptide transport via ABC system (ala-thr) | H2O [cytosol] + ATP [cytosol] + ala-L-Thr-L [extracellular] => ADP [cytosol] + Phosphate [cytosol] + H+ [cytosol] + ala-L-Thr-L [cytosol] | several | 3.A.1.5.- | 1423725_._3_._peg_._1866 or 1423725_._3_._peg_._1868 or 1423725_._3_._peg_._1867 or (1423725_._3_._peg_._1517 or 1423725_._3_._peg_._1870 or 1423725_._3_._peg_._2032 or 1423725_._3_._peg_._2057 or 1423725_._3_._peg_._2235 or 1423725_._3_._peg_._283) | -
Dipeptide transport via ABC system (ala-glu) | H2O [cytosol] + ATP [cytosol] + ala-L-glu-L [extracellular] => ADP [cytosol] + Phosphate [cytosol] + H+ [cytosol] + ala-L-glu-L [cytosol] | several | 3.A.1.5.- | 1423725_._3_._peg_._1866 or 1423725_._3_._peg_._1868 or 1423725_._3_._peg_._1867 or (1423725_._3_._peg_._1517 or 1423725_._3_._peg_._1870 or 1423725_._3_._peg_._2032 or 1423725_._3_._peg_._2057 or 1423725_._3_._peg_._2235 or 1423725_._3_._peg_._283) | -
salicin transport via PEP:Pyr PTS | Phosphoenolpyruvate [cytosol] + Salicin [extracellular] <=> Pyruvate [cytosol] + Salicin-6P [cytosol] | several | - | (1423725_._3_._peg_._1099 or 1423725_._3_._peg_._324) and (1423725_._3_._peg_._1099 or 1423725_._3_._peg_._324) and 1423725_._3_._peg_._324 and 1423725_._3_._peg_._6 | -
D-glucosamine transport via PEP:Pyr PTS | Phosphoenolpyruvate [cytosol] + GLUM [extracellular] <=> Pyruvate [cytosol] + D-Glucosamine phosphate [cytosol] | several | - | 1423725_._3_._peg_._6 | -
D-fructose transport via PEP:Pyr PTS | Phosphoenolpyruvate [cytosol] + D-Fructose [extracellular] <=> Pyruvate [cytosol] + D-fructose-1-phosphate [cytosol] | several | - | ((1423725_._3_._peg_._2117 or 1423725_._3_._peg_._450) and (1423725_._3_._peg_._2118 or 1423725_._3_._peg_._450) and 1423725_._3_._peg_._450 and 1423725_._3_._peg_._6) or 1423725_._3_._peg_._2116 | -
mannitol transport via PEP:Pyr PTS | Phosphoenolpyruvate [cytosol] + D-Mannitol [extracellular] <=> Pyruvate [cytosol] + D-mannitol-1-phosphate [cytosol] | several | - | 1423725_._3_._peg_._1235 and 1423725_._3_._peg_._1235 and 1423725_._3_._peg_._1237 and 1423725_._3_._peg_._6 | -
maltose transport via PEP:Pyr PTS | Phosphoenolpyruvate [cytosol] + Maltose [extracellular] <=> Pyruvate [cytosol] + maltose-6-phosphate [cytosol] | several | - | 1423725_._3_._peg_._6 | -
sucrose transport via PEP:Pyr PTS | Phosphoenolpyruvate [cytosol] + Sucrose [extracellular] <=> Pyruvate [cytosol] + 6-Phosphosucrose [cytosol] | several | - | 1423725_._3_._peg_._6 | -
Galactitol transport via PEP:Pyr PTS | Phosphoenolpyruvate [cytosol] + Dulcose [extracellular] <=> Pyruvate [cytosol] + Galactitol 1-phosphate [cytosol] | several | - | 1423725_._3_._peg_._6 | -
N-Acetyl-D-glucosamine transport via PEP:Pyr PTS | Phosphoenolpyruvate [cytosol] + N-Acetyl-D-glucosamine [extracellular] <=> Pyruvate [cytosol] + N-Acetyl-D-glucosamine 6-phosphate [cytosol] | several | - | 1423725_._3_._peg_._6 | -
arbutin transport via PEP:Pyr PTS | Phosphoenolpyruvate [cytosol] + Ursin [extracellular] <=> Pyruvate [cytosol] + Arbutin-6P [cytosol] | several | - | (1423725_._3_._peg_._1099 or 1423725_._3_._peg_._324) and (1423725_._3_._peg_._1099 or 1423725_._3_._peg_._324) and 1423725_._3_._peg_._324 and 1423725_._3_._peg_._6 | -
D-sorbitol transport via PEP:Pyr PTS | Phosphoenolpyruvate [cytosol] + Sorbitol [extracellular] <=> Pyruvate [cytosol] + Sorbitol 6-phosphate [cytosol] | several | - | 1423725_._3_._peg_._6 | -
D-mannose transport via PEP:Pyr PTS | Phosphoenolpyruvate [cytosol] + D-Mannose [extracellular] <=> Pyruvate [cytosol] + D-mannose-6-phosphate [cytosol] | several | - | (1423725_._3_._peg_._1261 or 1423725_._3_._peg_._2023) or ((1423725_._3_._peg_._1258 or 1423725_._3_._peg_._1259 or 1423725_._3_._peg_._2025) and (1423725_._3_._peg_._1258 or 1423725_._3_._peg_._1259 or 1423725_._3_._peg_._2025) and (1423725_._3_._peg_._1260 or 1423725_._3_._peg_._2024) and 1423725_._3_._peg_._6) | -
D-glucose transport via PEP:Pyr PTS | D-Glucose [extracellular] + Phosphoenolpyruvate [cytosol] <=> Pyruvate [cytosol] + D-glucose-6-phosphate [cytosol] | several | - | 1423725_._3_._peg_._6 | -
trehalose transport via PEP:Pyr PTS | Phosphoenolpyruvate [cytosol] + TRHL [extracellular] <=> Pyruvate [cytosol] + Trehalose 6-phosphate [cytosol] | several | - | 1423725_._3_._peg_._2038 and 1423725_._3_._peg_._2038 and 1423725_._3_._peg_._6 | -
cellobiose transport via PEP:Pyr PTS | Phosphoenolpyruvate [cytosol] + CELB [extracellular] <=> Pyruvate [cytosol] + cellobiose 6-phoshate [cytosol] | several | - | ((1423725_._3_._peg_._1854 or 1423725_._3_._peg_._2048) and 1423725_._3_._peg_._1853) or 1423725_._3_._peg_._1852 | -
Cadmium-translocating P-type ATPase | H2O [cytosol] + ATP [cytosol] + Cd2+ [cytosol] => ADP [cytosol] + Phosphate [cytosol] + H+ [cytosol] + Cd2+ [extracellular] | several | 3.6.3.3, 3.6.3.46, 3.A.3.-.- | 1423725_._3_._peg_._111 or 1423725_._3_._peg_._1522 | -
ATP phosphohydrolase (glycerol-3-phosphate-importing) | H2O [cytosol] + ATP [cytosol] + Glycerol-3-phosphate [extracellular] => ADP [cytosol] + Phosphate [cytosol] + H+ [cytosol] + Glycerol-3-phosphate [cytosol] | several | 3.6.3.20, 7.6.2.j | 1423725_._3_._peg_._1928 or 1423725_._3_._peg_._1930 or 1423725_._3_._peg_._1929 | -
H2Ot5 | H2O [cytosol] => H2O [extracellular] | several | - | - | -
Na+/glutamate symport | L-Glutamate [extracellular] + Na+ [extracellular] <=> L-Glutamate [cytosol] + Na+ [cytosol] | several | - | 1423725_._3_._peg_._2107 | -
4-aminobutyrate/glutamate antiport | L-Glutamate [extracellular] + GABA [cytosol] <=> L-Glutamate [cytosol] + GABA [extracellular] | several | - | 1423725_._3_._peg_._778 | -
oligopeptide-transporting ATPase | H2O [cytosol] + ATP [cytosol] + Cys-Gly [extracellular] => ADP [cytosol] + Phosphate [cytosol] + H+ [cytosol] + Cys-Gly [cytosol] | several | 3.6.3.23, 3.A.1.5.- | 1423725_._3_._peg_._1866 or 1423725_._3_._peg_._1868 or 1423725_._3_._peg_._1867 or (1423725_._3_._peg_._1517 or 1423725_._3_._peg_._1870 or 1423725_._3_._peg_._2032 or 1423725_._3_._peg_._2057 or 1423725_._3_._peg_._2235 or 1423725_._3_._peg_._283) | -
Ammonia transport via diffusion | NH3 [extracellular] <=> NH3 [cytosol] | several | - | 1423725_._3_._peg_._1825 | -
nickel transport via ABC system | H2O [cytosol] + ATP [cytosol] + Ni2+ [extracellular] => ADP [cytosol] + Phosphate [cytosol] + H+ [cytosol] + Ni2+ [cytosol] | several | 3.6.3.24, 7.2.2.i | 1423725_._3_._peg_._166 | -
iron (II) transport via ABC system | H2O [cytosol] + ATP [cytosol] + Fe2+ [extracellular] => ADP [cytosol] + Phosphate [cytosol] + H+ [cytosol] + Fe2+ [cytosol] | several | - | 1423725_._3_._peg_._1806 | -
oligopeptide-transporting ATPase | H2O [cytosol] + ATP [cytosol] + Gly-Met [extracellular] => ADP [cytosol] + Phosphate [cytosol] + H+ [cytosol] + Gly-Met [cytosol] | several | 3.6.3.23, 3.A.1.5.- | 1423725_._3_._peg_._1866 or 1423725_._3_._peg_._1868 or 1423725_._3_._peg_._1867 or (1423725_._3_._peg_._1517 or 1423725_._3_._peg_._1870 or 1423725_._3_._peg_._2032 or 1423725_._3_._peg_._2057 or 1423725_._3_._peg_._2235 or 1423725_._3_._peg_._283) | -
phosphate-transporting ATPase | H2O [cytosol] + ATP [cytosol] + Phosphate [extracellular] <=> ADP [cytosol] + 2 Phosphate [cytosol] + H+ [cytosol] | several | 3.6.3.27, 3.A.1.7.-, 7.3.2.1 | (1423725_._3_._peg_._1385 or 1423725_._3_._peg_._1810 or 1423725_._3_._peg_._1811) and (1423725_._3_._peg_._1386 or 1423725_._3_._peg_._1812) and (1423725_._3_._peg_._1387 or 1423725_._3_._peg_._1813) and (1423725_._3_._peg_._1388 or 1423725_._3_._peg_._1815) | -
nonpolar-amino-acid-transporting ATPase | H2O [cytosol] + ATP [cytosol] + L-Methionine [extracellular] => ADP [cytosol] + Phosphate [cytosol] + L-Methionine [cytosol] + H+ [cytosol] | several | 3.6.3.22 | (1423725_._3_._peg_._1904 or 1423725_._3_._peg_._2152 or 1423725_._3_._peg_._2343 or 1423725_._3_._peg_._303) and (1423725_._3_._peg_._1905 or 1423725_._3_._peg_._301) | -
cytochrome oxidase bo3 (ubiquinol-8: 2.5 protons) | 0.5 O2 [cytosol] + 2.5 H+ [cytosol] + Ubiquinol-8 [cytosol] => H2O [cytosol] + 2.5 H+ [extracellular] + Ubiquinone-8 [cytosol] | several | - | 1423725_._3_._peg_._1240 and 1423725_._3_._peg_._1241 | -
Choline ABC transport | H2O [cytosol] + ATP [cytosol] + Choline sulfate [extracellular] => ADP [cytosol] + Phosphate [cytosol] + H+ [cytosol] + Choline sulfate [cytosol] | several | - | 1423725_._3_._peg_._2019 | -
choline transport via ABC system | H2O [cytosol] + ATP [cytosol] + Choline [extracellular] => ADP [cytosol] + Phosphate [cytosol] + H+ [cytosol] + Choline [cytosol] | several | - | 1423725_._3_._peg_._2019 | -
oligopeptide-transporting ATPase | H2O [cytosol] + ATP [cytosol] + ala-L-asp-L [extracellular] => ADP [cytosol] + Phosphate [cytosol] + H+ [cytosol] + ala-L-asp-L [cytosol] | several | 3.6.3.23, 3.A.1.5.- | 1423725_._3_._peg_._1866 or 1423725_._3_._peg_._1868 or 1423725_._3_._peg_._1867 or (1423725_._3_._peg_._1517 or 1423725_._3_._peg_._1870 or 1423725_._3_._peg_._2032 or 1423725_._3_._peg_._2057 or 1423725_._3_._peg_._2235 or 1423725_._3_._peg_._283) | -
Gly-Phe ABC transporters | H2O [cytosol] + ATP [cytosol] + Gly-Phe [extracellular] => ADP [cytosol] + Phosphate [cytosol] + H+ [cytosol] + Gly-Phe [cytosol] | several | 3.A.1.5.- | 1423725_._3_._peg_._1866 or 1423725_._3_._peg_._1868 or 1423725_._3_._peg_._1867 or (1423725_._3_._peg_._1517 or 1423725_._3_._peg_._1870 or 1423725_._3_._peg_._2032 or 1423725_._3_._peg_._2057 or 1423725_._3_._peg_._2235 or 1423725_._3_._peg_._283) | -
D-serine transport via proton symport | H+ [extracellular] + D-Serine [extracellular] <=> H+ [cytosol] + D-Serine [cytosol] | several | 2.A.3.1.- | 1423725_._3_._peg_._1758 or 1423725_._3_._peg_._2157 | -
SERt2 | L-Serine [extracellular] + H+ [extracellular] <=> L-Serine [cytosol] + H+ [cytosol] | several | 2.A.42.-.- | 1423725_._3_._peg_._1758 or 1423725_._3_._peg_._2157 | -
D-xylose transport in via proton symport | H+ [extracellular] + Xylose [extracellular] <=> H+ [cytosol] + Xylose [cytosol] | several | - | 1423725_._3_._peg_._1199 or 1423725_._3_._peg_._1979 | -
D-methionine transport via ABC system | H2O [cytosol] + ATP [cytosol] + D-Methionine [extracellular] => ADP [cytosol] + Phosphate [cytosol] + H+ [cytosol] + D-Methionine [cytosol] | several | 7.4.2.j | (1423725_._3_._peg_._1904 or 1423725_._3_._peg_._2152 or 1423725_._3_._peg_._2343 or 1423725_._3_._peg_._303) and (1423725_._3_._peg_._1905 or 1423725_._3_._peg_._301) | -
Butyro-betaine ABC transport | H2O [cytosol] + ATP [cytosol] + Butyro-betaine [extracellular] => ADP [cytosol] + Phosphate [cytosol] + H+ [cytosol] + Butyro-betaine [cytosol] | several | - | 1423725_._3_._peg_._1151 and 1423725_._3_._peg_._1152 and 1423725_._3_._peg_._1152 | -
Gly-Cys ABC transporters | H2O [cytosol] + ATP [cytosol] + Gly-Cys [extracellular] => ADP [cytosol] + Phosphate [cytosol] + H+ [cytosol] + Gly-Cys [cytosol] | several | 3.A.1.5.- | 1423725_._3_._peg_._1866 or 1423725_._3_._peg_._1868 or 1423725_._3_._peg_._1867 or (1423725_._3_._peg_._1517 or 1423725_._3_._peg_._1870 or 1423725_._3_._peg_._2032 or 1423725_._3_._peg_._2057 or 1423725_._3_._peg_._2235 or 1423725_._3_._peg_._283) | -
Xanthine ion-coupled transport | H+ [extracellular] + XAN [extracellular] <=> H+ [cytosol] + XAN [cytosol] | several | 2.A.40.-.- | 1423725_._3_._peg_._48 | -
oligopeptide-transporting ATPase | H2O [cytosol] + ATP [cytosol] + Gly-Gln [extracellular] => ADP [cytosol] + Phosphate [cytosol] + H+ [cytosol] + Gly-Gln [cytosol] | several | 3.6.3.23, 3.A.1.5.- | 1423725_._3_._peg_._1866 or 1423725_._3_._peg_._1868 or 1423725_._3_._peg_._1867 or (1423725_._3_._peg_._1517 or 1423725_._3_._peg_._1870 or 1423725_._3_._peg_._2032 or 1423725_._3_._peg_._2057 or 1423725_._3_._peg_._2235 or 1423725_._3_._peg_._283) | -
allantoin transport in via proton symport | H+ [extracellular] + Allantoin [extracellular] <=> H+ [cytosol] + Allantoin [cytosol] | several | - | 1423725_._3_._peg_._2306 | -
riboflavin transport in via proton symport | H+ [extracellular] + Riboflavin [extracellular] <=> H+ [cytosol] + Riboflavin [cytosol] | several | - | 1423725_._3_._peg_._653 | -
D-alanine transport via proton symport | H+ [extracellular] + D-Alanine [extracellular] <=> H+ [cytosol] + D-Alanine [cytosol] | several | 2.A.3.1.- | (1423725_._3_._peg_._1758 or 1423725_._3_._peg_._2157) or (1423725_._3_._peg_._1758 or 1423725_._3_._peg_._2157) | -
cytosine transport in via proton symport | H+ [extracellular] + Cytosine [extracellular] <=> H+ [cytosol] + Cytosine [cytosol] | several | - | 1423725_._3_._peg_._2306 | -
Na+/malate symporter | L-Malate [extracellular] + Na+ [extracellular] <=> L-Malate [cytosol] + Na+ [cytosol] | several | - | 1423725_._3_._peg_._1736 or 1423725_._3_._peg_._1944 | -
Maltose permease MAL31 | H+ [extracellular] + L-Malate [extracellular] <=> H+ [cytosol] + L-Malate [cytosol] | several | 2.A.56.-.- | 1423725_._3_._peg_._1736 or 1423725_._3_._peg_._1944 | -
Thiamine transporter | H+ [extracellular] + Thiamin [extracellular] <=> H+ [cytosol] + Thiamin [cytosol] | several | - | 1423725_._3_._peg_._2306 | -
L-lysine reversible transport via proton symport | L-Lysine [extracellular] + H+ [extracellular] <=> L-Lysine [cytosol] + H+ [cytosol] | several | - | 1423725_._3_._peg_._1716 | -
Glycine betaine transport via ABC system | H2O [cytosol] + ATP [cytosol] + BET [extracellular] => ADP [cytosol] + Phosphate [cytosol] + H+ [cytosol] + BET [cytosol] | several | 3.A.1.12.- | (1423725_._3_._peg_._1151 and 1423725_._3_._peg_._1152 and 1423725_._3_._peg_._1152) or 1423725_._3_._peg_._1151 | -
Gly-Try ABC transporters | H2O [cytosol] + ATP [cytosol] + Gly-Tyr [extracellular] => ADP [cytosol] + Phosphate [cytosol] + H+ [cytosol] + Gly-Tyr [cytosol] | several | 3.A.1.5.- | 1423725_._3_._peg_._1866 or 1423725_._3_._peg_._1868 or 1423725_._3_._peg_._1867 or (1423725_._3_._peg_._1517 or 1423725_._3_._peg_._1870 or 1423725_._3_._peg_._2032 or 1423725_._3_._peg_._2057 or 1423725_._3_._peg_._2235 or 1423725_._3_._peg_._283) | -
ATP phosphohydrolase (ferric-ion-transporting) | H2O [cytosol] + ATP [cytosol] + fe3 [extracellular] => ADP [cytosol] + Phosphate [cytosol] + H+ [cytosol] + fe3 [cytosol] | several | 3.6.3.30, 7.2.2.e | - | -
Proton sodium antiport | H+ [cytosol] + Na+ [extracellular] <=> H+ [extracellular] + Na+ [cytosol] | several | - | 1423725_._3_._peg_._216 or (1423725_._3_._peg_._1821 or 1423725_._3_._peg_._307) or (1423725_._3_._peg_._1821 or 1423725_._3_._peg_._307) | -
manganese transport in via proton symport | Mn2+ [extracellular] + H+ [extracellular] => Mn2+ [cytosol] + H+ [cytosol] | several | 2.A.55.-.- | 1423725_._3_._peg_._122 or 1423725_._3_._peg_._1921 | -
cobalt transport in/out via permease (no H+) | Co2+ [cytosol] <=> Co2+ [extracellular] | several | - | 1423725_._3_._peg_._169 | -
arsenobetaine transport in via ABC system | H2O [cytosol] + ATP [cytosol] + ARSENOBETAINE [extracellular] => ADP [cytosol] + Phosphate [cytosol] + H+ [cytosol] + ARSENOBETAINE [cytosol] | several | - | 1423725_._3_._peg_._1151 and 1423725_._3_._peg_._1152 and 1423725_._3_._peg_._1152 | -
L-methionine S-oxide transport via ABC system | H2O [cytosol] + ATP [cytosol] + L-Methionine S-oxide [extracellular] => ADP [cytosol] + Phosphate [cytosol] + H+ [cytosol] + L-Methionine S-oxide [cytosol] | several | - | (1423725_._3_._peg_._1904 or 1423725_._3_._peg_._2152 or 1423725_._3_._peg_._2343 or 1423725_._3_._peg_._303) and (1423725_._3_._peg_._1905 or 1423725_._3_._peg_._301) | -
chlorideion transport out via diffusion | Cl- [cytosol] <=> Cl- [extracellular] | several | - | 1423725_._3_._peg_._1175 | -
Transport of a-ketoglutarate, extracellular | 2-Oxoglutarate [extracellular] + H+ [extracellular] <=> 2-Oxoglutarate [cytosol] + H+ [cytosol] | several | 2.A.1.6.- | (1423725_._3_._peg_._1736 or 1423725_._3_._peg_._1944) or 1423725_._3_._peg_._2283 | -
Mercury (Hg+2) ABC transporter | H2O [cytosol] + ATP [cytosol] + Hg2+ [cytosol] => ADP [cytosol] + Phosphate [cytosol] + H+ [cytosol] + Hg2+ [extracellular] | several | - | 1423725_._3_._peg_._111 or 1423725_._3_._peg_._1522 | -
oligopeptide-transporting ATPase | H2O [cytosol] + ATP [cytosol] + Ala-Leu [extracellular] => ADP [cytosol] + Phosphate [cytosol] + H+ [cytosol] + Ala-Leu [cytosol] | several | 3.6.3.23, 3.A.1.5.- | 1423725_._3_._peg_._1866 or 1423725_._3_._peg_._1868 or 1423725_._3_._peg_._1867 or (1423725_._3_._peg_._1517 or 1423725_._3_._peg_._1870 or 1423725_._3_._peg_._2032 or 1423725_._3_._peg_._2057 or 1423725_._3_._peg_._2235 or 1423725_._3_._peg_._283) | -
oligopeptide-transporting ATPase | H2O [cytosol] + ATP [cytosol] + gly-asp-L [extracellular] => ADP [cytosol] + Phosphate [cytosol] + H+ [cytosol] + gly-asp-L [cytosol] | several | 3.6.3.23 | 1423725_._3_._peg_._1866 or 1423725_._3_._peg_._1868 or 1423725_._3_._peg_._1867 or (1423725_._3_._peg_._1517 or 1423725_._3_._peg_._1870 or 1423725_._3_._peg_._2032 or 1423725_._3_._peg_._2057 or 1423725_._3_._peg_._2235 or 1423725_._3_._peg_._283) | -
cytochrome oxidase bd (menaquinol-8: 2 protons) | 0.5 O2 [cytosol] + 2 H+ [cytosol] + Menaquinol 8 [cytosol] => H2O [cytosol] + 2 H+ [extracellular] + Menaquinone 8 [cytosol] | several | - | 1423725_._3_._peg_._1240 or 1423725_._3_._peg_._1241 | -
Hypoxanthine ion-coupled transport | H+ [extracellular] + HYXN [extracellular] <=> H+ [cytosol] + HYXN [cytosol] | several | - | 1423725_._3_._peg_._1062 or 1423725_._3_._peg_._1798 | -
Crotono-betaine ABC transport | H2O [cytosol] + ATP [cytosol] + crotonobetaine [extracellular] => ADP [cytosol] + Phosphate [cytosol] + H+ [cytosol] + crotonobetaine [cytosol] | several | - | 1423725_._3_._peg_._1151 and 1423725_._3_._peg_._1152 and 1423725_._3_._peg_._1152 | -
Dipeptide transport via ABC system (gly-pro-L) | H2O [cytosol] + ATP [cytosol] + gly-pro-L [extracellular] => ADP [cytosol] + Phosphate [cytosol] + H+ [cytosol] + gly-pro-L [cytosol] | several | 3.A.1.5.- | 1423725_._3_._peg_._1866 or 1423725_._3_._peg_._1868 or 1423725_._3_._peg_._1867 or (1423725_._3_._peg_._1517 or 1423725_._3_._peg_._1870 or 1423725_._3_._peg_._2032 or 1423725_._3_._peg_._2057 or 1423725_._3_._peg_._2235 or 1423725_._3_._peg_._283) | -
Gly-Leu ABC transporters | H2O [cytosol] + ATP [cytosol] + Gly-Leu [extracellular] => ADP [cytosol] + Phosphate [cytosol] + H+ [cytosol] + Gly-Leu [cytosol] | several | 3.A.1.5.- | 1423725_._3_._peg_._1866 or 1423725_._3_._peg_._1868 or 1423725_._3_._peg_._1867 or (1423725_._3_._peg_._1517 or 1423725_._3_._peg_._1870 or 1423725_._3_._peg_._2032 or 1423725_._3_._peg_._2057 or 1423725_._3_._peg_._2235 or 1423725_._3_._peg_._283) | -
Biotin ABC transporter | H2O [cytosol] + ATP [cytosol] + BIOT [extracellular] => ADP [cytosol] + Phosphate [cytosol] + H+ [cytosol] + BIOT [cytosol] | several | - | 1423725_._3_._peg_._1548 or 1423725_._3_._peg_._196 | -
ABC-type manganese permease complex | H2O [cytosol] + ATP [cytosol] + Mn2+ [extracellular] => ADP [cytosol] + Phosphate [cytosol] + Mn2+ [cytosol] + H+ [cytosol] | several | 3.6.3.35, 3.A.1.15.-, 7.2.2.c | 1423725_._3_._peg_._54 and 1423725_._3_._peg_._55 and 1423725_._3_._peg_._56 | -
O2 transport via diffusion | O2 [extracellular] <=> O2 [cytosol] | several | - | - | -
Dipeptide transport via ABC system (gly-glu) | H2O [cytosol] + ATP [cytosol] + gly-glu-L [extracellular] => ADP [cytosol] + Phosphate [cytosol] + H+ [cytosol] + gly-glu-L [cytosol] | several | - | 1423725_._3_._peg_._1866 or 1423725_._3_._peg_._1868 or 1423725_._3_._peg_._1867 or (1423725_._3_._peg_._1517 or 1423725_._3_._peg_._1870 or 1423725_._3_._peg_._2032 or 1423725_._3_._peg_._2057 or 1423725_._3_._peg_._2235 or 1423725_._3_._peg_._283) | -
oligopeptide-transporting ATPase | H2O [cytosol] + ATP [cytosol] + Ala-Gln [extracellular] => ADP [cytosol] + Phosphate [cytosol] + H+ [cytosol] + Ala-Gln [cytosol] | several | 3.6.3.23, 3.A.1.5.- | 1423725_._3_._peg_._1866 or 1423725_._3_._peg_._1868 or 1423725_._3_._peg_._1867 or (1423725_._3_._peg_._1517 or 1423725_._3_._peg_._1870 or 1423725_._3_._peg_._2032 or 1423725_._3_._peg_._2057 or 1423725_._3_._peg_._2235 or 1423725_._3_._peg_._283) | -
Uracil permease | H+ [extracellular] + Uracil [extracellular] <=> H+ [cytosol] + Uracil [cytosol] | several | 2.A.40.-.- | 1423725_._3_._peg_._2306 or 1423725_._3_._peg_._1565 | -
Dipeptide transport via ABC system (met-ala) | H2O [cytosol] + ATP [cytosol] + met-L-ala-L [extracellular] => ADP [cytosol] + Phosphate [cytosol] + H+ [cytosol] + met-L-ala-L [cytosol] | several | 3.A.1.5.- | 1423725_._3_._peg_._1866 or 1423725_._3_._peg_._1868 or 1423725_._3_._peg_._1867 or (1423725_._3_._peg_._1517 or 1423725_._3_._peg_._1870 or 1423725_._3_._peg_._2032 or 1423725_._3_._peg_._2057 or 1423725_._3_._peg_._2235 or 1423725_._3_._peg_._283) | -
Dipeptide transport via ABC system (gly-asn) | H2O [cytosol] + ATP [cytosol] + gly-asn-L [extracellular] => ADP [cytosol] + Phosphate [cytosol] + H+ [cytosol] + gly-asn-L [cytosol] | several | 3.A.1.5.- | 1423725_._3_._peg_._1866 or 1423725_._3_._peg_._1868 or 1423725_._3_._peg_._1867 or (1423725_._3_._peg_._1517 or 1423725_._3_._peg_._1870 or 1423725_._3_._peg_._2032 or 1423725_._3_._peg_._2057 or 1423725_._3_._peg_._2235 or 1423725_._3_._peg_._283) | -
Potassium uptake | K+ [extracellular] <=> K+ [cytosol] | several | 1.A.1.-.- | 1423725_._3_._peg_._1775 | -
oligopeptide-transporting ATPase | H2O [cytosol] + ATP [cytosol] + Ala-His [extracellular] => ADP [cytosol] + Phosphate [cytosol] + H+ [cytosol] + Ala-His [cytosol] | several | 3.6.3.23, 3.A.1.5.- | 1423725_._3_._peg_._1866 or 1423725_._3_._peg_._1868 or 1423725_._3_._peg_._1867 or (1423725_._3_._peg_._1517 or 1423725_._3_._peg_._1870 or 1423725_._3_._peg_._2032 or 1423725_._3_._peg_._2057 or 1423725_._3_._peg_._2235 or 1423725_._3_._peg_._283) | -
thiamine transport via ABC system | H2O [cytosol] + ATP [cytosol] + Thiamin [extracellular] => ADP [cytosol] + Phosphate [cytosol] + H+ [cytosol] + Thiamin [cytosol] | several | 7.6.2.p | 1423725_._3_._peg_._265 and 1423725_._3_._peg_._266 | -
Myo-inositol transporter 1 | H+ [extracellular] + L-Inositol [extracellular] <=> H+ [cytosol] + L-Inositol [cytosol] | several | - | 1423725_._3_._peg_._1123 or 1423725_._3_._peg_._777 | -
CO2 transporter via diffusion | CO2 [extracellular] <=> CO2 [cytosol] | several | - | - | -
Octadecanoate transport via proton symport | H+ [extracellular] + ocdca [extracellular] => H+ [cytosol] + ocdca [cytosol] | several | - | - | -
Menaquinone transport | Menaquinone 7 [extracellular] => Menaquinone 7 [cytosol] | several | - | - | -
Branched chain amino acid:H+ symporter (Isoleucine) | H+ [extracellular] + L-Isoleucine [extracellular] => H+ [cytosol] + L-Isoleucine [cytosol] | several | - | - | -
ZN2t4 | Zn2+ [extracellular] + H+ [cytosol] + K+ [cytosol] => Zn2+ [cytosol] + H+ [extracellular] + K+ [extracellular] | several | - | - | -
spermidine transport via ABC system | H2O [cytosol] + ATP [cytosol] + Spermidine [extracellular] => ADP [cytosol] + Phosphate [cytosol] + H+ [cytosol] + Spermidine [cytosol] | several | 3.6.3.31 | - | -
NADH dehydrogenase (demethylmenaquinone-8 & 2.8 protons) | NAD [cytosol] + 2.8 H+ [extracellular] + 2-Demethylmenaquinol 8 [cytosol] => NADH [cytosol] + 3.8 H+ [cytosol] + 2-Demethylmenaquinone 8 [cytosol] | several | 1.6.5.3 | - | -
CoA transporter | CoA [extracellular] => CoA [cytosol] | several | - | - | -
calcium transport in/out via proton antiporter | Ca2+ [extracellular] + H+ [cytosol] => Ca2+ [cytosol] + H+ [extracellular] | several | 2.A.19.-.- | - | -
NADP transporter | NADP [extracellular] => NADP [cytosol] | several | - | - | -
folate transport via proton simport | H+ [extracellular] + Folate [extracellular] => H+ [cytosol] + Folate [cytosol] | several | - | - | -
Heme transport via ABC system | H2O [cytosol] + ATP [cytosol] + Heme [extracellular] => ADP [cytosol] + Phosphate [cytosol] + Heme [cytosol] + H+ [cytosol] | several | - | - | -
L-tryptophan transport in via proton symport | L-Tryptophan [extracellular] + H+ [extracellular] => L-Tryptophan [cytosol] + H+ [cytosol] | several | 2.A.3.1.- | - | -
sulfate transport in via proton symport | Sulfate [extracellular] + H+ [extracellular] => Sulfate [cytosol] + H+ [cytosol] | several | 2.A.53.-.- | - | -
Copper transport via ABC system | H2O [cytosol] + ATP [cytosol] + Cu2+ [extracellular] => ADP [cytosol] + Phosphate [cytosol] + Cu2+ [cytosol] + H+ [cytosol] | several | - | 1423725_._3_._peg_._111 or 1423725_._3_._peg_._1522 | -
Copper-transporting ATPase | H2O [cytosol] + ATP [cytosol] + Cu2+ [cytosol] => ADP [cytosol] + Phosphate [cytosol] + Cu2+ [extracellular] + H+ [cytosol] | several | 3.6.3.-, 3.6.3.4, 3.A.3.-.- | 1423725_._3_._peg_._111 or 1423725_._3_._peg_._1522 | -
Mg2+-importing ATPase | H2O [cytosol] + ATP [cytosol] + Mg [extracellular] => ADP [cytosol] + Phosphate [cytosol] + H+ [cytosol] + Mg [cytosol] | several | 3.6.3.2, 7.2.2.m | - | -
magnesium transport in/out via permease (no H+) | Mg [cytosol] <=> Mg [extracellular] | several | 1.A.35.-.- | 1423725_._3_._peg_._169 | -

Genes: 1423725_._3_._peg_._1240, 1423725_._3_._peg_._1904, 1423725_._3_._peg_._2152, 1423725_._3_._peg_._2343, 1423725_._3_._peg_._303, 1423725_._3_._peg_._1905, 1423725_._3_._peg_._301, 1423725_._3_._peg_._111, 1423725_._3_._peg_._1522, 1423725_._3_._peg_._1758, 1423725_._3_._peg_._2157, 1423725_._3_._peg_._1866, 1423725_._3_._peg_._1868, 1423725_._3_._peg_._1867, 1423725_._3_._peg_._1517, 1423725_._3_._peg_._1870, 1423725_._3_._peg_._2032, 1423725_._3_._peg_._2057, 1423725_._3_._peg_._2235, 1423725_._3_._peg_._283, 1423725_._3_._peg_._1099, 1423725_._3_._peg_._324, 1423725_._3_._peg_._6, 1423725_._3_._peg_._2117, 1423725_._3_._peg_._450, 1423725_._3_._peg_._2118, 1423725_._3_._peg_._2116, 1423725_._3_._peg_._1928, 1423725_._3_._peg_._1930, 1423725_._3_._peg_._1929, 1423725_._3_._peg_._2107, 1423725_._3_._peg_._1235, 1423725_._3_._peg_._1237, 1423725_._3_._peg_._1825, 1423725_._3_._peg_._166, 1423725_._3_._peg_._1806, 1423725_._3_._peg_._1385, 1423725_._3_._peg_._1810, 1423725_._3_._peg_._1811, 1423725_._3_._peg_._1386, 1423725_._3_._peg_._1812, 1423725_._3_._peg_._1387, 1423725_._3_._peg_._1813, 1423725_._3_._peg_._1388, 1423725_._3_._peg_._1815, 1423725_._3_._peg_._1241, 1423725_._3_._peg_._2019, 1423725_._3_._peg_._778, 1423725_._3_._peg_._1199, 1423725_._3_._peg_._1979, 1423725_._3_._peg_._1151, 1423725_._3_._peg_._1152, 1423725_._3_._peg_._48, 1423725_._3_._peg_._2306, 1423725_._3_._peg_._653, 1423725_._3_._peg_._1736, 1423725_._3_._peg_._1944, 1423725_._3_._peg_._1261, 1423725_._3_._peg_._2023, 1423725_._3_._peg_._1258, 1423725_._3_._peg_._1259, 1423725_._3_._peg_._2025, 1423725_._3_._peg_._1260, 1423725_._3_._peg_._2024, 1423725_._3_._peg_._1716, 1423725_._3_._peg_._216, 1423725_._3_._peg_._1821, 1423725_._3_._peg_._307, 1423725_._3_._peg_._122, 1423725_._3_._peg_._1921, 1423725_._3_._peg_._169, 1423725_._3_._peg_._1175, 1423725_._3_._peg_._2283, 1423725_._3_._peg_._2038, 1423725_._3_._peg_._1062, 1423725_._3_._peg_._1798, 1423725_._3_._peg_._1548, 1423725_._3_._peg_._196, 1423725_._3_._peg_._54, 1423725_._3_._peg_._55, 1423725_._3_._peg_._56, 1423725_._3_._peg_._1565, 1423725_._3_._peg_._1775, 1423725_._3_._peg_._265, 1423725_._3_._peg_._266, 1423725_._3_._peg_._1854, 1423725_._3_._peg_._2048, 1423725_._3_._peg_._1853, 1423725_._3_._peg_._1852, 1423725_._3_._peg_._1123, 1423725_._3_._peg_._777

Subsystem: Transport